One subsystem of BiGGr 562_59170, a genome-scale metabolic model of Escherichia coli (genome 562.59170): 3 reactions and 2 genes.
The model file names no subsystems; reactions are grouped by the subsystem or pathway that their identifiers have in BiGG, VMH, KEGG or MetaCyc, so a group may be only a fragment of its pathway.

1. guanylate cyclase, EC 4.6.1.1, 4.6.1.2
   GTP(4-) → 3',5'-cyclic GMP(1-) + diphosphate(3-)  (cytosol)

2. guanosine-5'-triphosphate,3'-diphosphate diphosphatase, EC 3.6.1.11, 3.6.1.40
   guanosine 3'-diphosphate 5'-triphosphate(7-) + H2O → hydron + phosphate + guanosine 3',5'-bis(diphosphate)(6-)  (cytosol)
   Genes: PCLCEADO_02811

3. guanine deaminase, EC 3.5.4.3
   guanine + H2O + hydron → ammonium + 7H-xanthine  (cytosol)
   Genes: PCLCEADO_03718

Genes: PCLCEADO_03718, PCLCEADO_02811

Subsystem: Purine metabolism